Membrane Metabolism in Desulfovibrio desulfuricans subsp desulfuricans str ATCC 27774
Subsystem of EMBL GEMs Desulfovibrio desulfuricans subsp desulfuricans str ATCC 27774, a genome-scale metabolic model of Desulfovibrio desulfuricans subsp desulfuricans str ATCC 27774. It holds 3 reactions and 1 gene.
The model file names no subsystems; reactions are grouped by the subsystem or pathway that their identifiers have in BiGG, VMH, KEGG or MetaCyc, so a group may be only a fragment of its pathway.

1. FACOALPREPH
   ATP + CoA + Phthiocerol precursor → AMP + Diphosphate + Phthiocerol precursor bound coenzyme A  (cytosol)

2. PREPTTA
   Acyl carrier protein + Phthiocerol precursor bound coenzyme A ⇌ CoA + Phthiocerol precursor bound ACP  (cytosol)

3. PREPHACPH
   H2O + Phthiocerol precursor bound ACP → Acyl carrier protein + H+ + Phthiocerol precursor  (cytosol)
   Genes: WP_012624959.1